Organism: Homo sapiens
Category: Metabolite Pathway / Metabolic

## Description
A triglyceride (TG, triacylglycerol, TAG, or triacylglyceride) is an ester derived from glycerol and three fatty acids. Triglycerides are the main constituents of body fat in humans and other animals, as well as vegetable fat. They are also present in the blood to enable the bidirectional transference of adipose fat and blood glucose from the liver, and are a major component of human skin oils. (Wikipedia) De novo biosynthesis of triglycerides is also known as the phosphatidic acid pathway, and it is mainly associated with the liver and adipose tissue. All membrane-localized enzymes are coloured dark green in the image. First, dihydroxyacetone phosphate (or glycerone phosphate) from glycolysis is used by the cytosolic enzyme glycerol-3-phosphate dehydrogenase [NAD(+)] to synthesize sn-glycerol 3-phosphate. Second, the mitochondrial outer membrane enzyme glycerol-3-phosphate acyltransferase esterifies an acyl-group to the sn-1 position of sn-glycerol 3-phosphate to form 1-acyl-sn-glycerol 3-phosphate (lysophosphatidic acid or LPA). The next three steps are localized to the endoplasmic reticulum membrane. The enzyme 1-acyl-sn-glycerol-3-phosphate acyltransferase converts LPA into phosphatidic acid (1,2-diacyl-sn-glycerol 3-phosphate) by esterifying an acyl-group to the sn-2 position of the glycerol backbone. Next, magnesium-dependent phosphatidate phosphatase catalyzes the conversion of phosphatidic acid into diacylglycerol. Last, the enzyme diacylglycerol O-acyltransferase synthesizes triacylglycerol from diacylglycerol and a fatty acyl-CoA.

## Proteins
Glycerol-3-phosphate acyltransferase 1, mitochondrial (GPAM, Q9HCL2); Glycerol-3-phosphate dehydrogenase [NAD(+)], cytoplasmic (GPD1, P21695); 1-acyl-sn-glycerol-3-phosphate acyltransferase alpha (AGPAT1, Q99943); Diacylglycerol O-acyltransferase 1 (DGAT1, O75907); Phosphatidate phosphatase LPIN1 (LPIN1, Q14693)

## Metabolites
Coenzyme A; DG(20:0/16:0/0:0); Dihydroxyacetone phosphate; Eicosanoyl-CoA; Glycerol 3-phosphate; Hydrogen Ion; LPA(20:0/0:0); NAD; NADH; PA(20:0/16:0); Palmityl-CoA; Phosphate; TG(20:0/16:0/20:0); Water

## Steps
1. NADH + Dihydroxyacetone phosphate + Hydrogen Ion => NAD + Glycerol 3-phosphate; catalyst: Glycerol-3-phosphate dehydrogenase [NAD(+)], cytoplasmic (GPD1)
2. Eicosanoyl-CoA + Glycerol 3-phosphate => Coenzyme A + LPA(20:0/0:0); catalyst: Glycerol-3-phosphate acyltransferase 1, mitochondrial (GPAM)
3. LPA(20:0/0:0) + Palmityl-CoA => Coenzyme A + PA(20:0/16:0); catalyst: 1-acyl-sn-glycerol-3-phosphate acyltransferase alpha (AGPAT1)
4. Water + PA(20:0/16:0) => DG(20:0/16:0/0:0) + Phosphate; catalyst: Phosphatidate phosphatase LPIN1 (LPIN1)
5. DG(20:0/16:0/0:0) + Eicosanoyl-CoA => Coenzyme A + TG(20:0/16:0/20:0); catalyst: Diacylglycerol O-acyltransferase 1 (DGAT1)

## Linked pathways
Glycolysis via Dihydroxyacetone phosphate

## References
PMID 18238778, PMID 21873652, PMID 16214399, PMID 8944226, PMID 24549054, PMID 7772607, PMID 14702039, PMID 17974005

Pathway: De Novo Triacylglycerol Biosynthesis TG(20:0/16:0/20:0) (SMP0018909, PW019784)